Ubiquinone and other terpenoid-quinone biosynthesis in Bacillus cereus Rock3 42
Subsystem of AGORA2 Bacillus cereus Rock3 42, a genome-scale metabolic model of Bacillus cereus Rock3 42, version 2.01. It holds 27 reactions and 18 genes.

1. Chorismate pyruvate lyase (CHRPL), EC 4.1.3.40
   chorismate -> 4-hydroxybenzoate + Pyruvate  (cytosol)
   MetaNetX MNXR1161

2. Hydroxybenzoate octaprenyltransferase (HBZOPT), EC 2.5.1.39
   4-hydroxybenzoate + all-trans-Octaprenyl diphosphate -> 3-Octaprenyl-4-hydroxybenzoate + Diphosphate  (cytosol)
   MetaNetX MNXR55621

3. Octaprenyl-hydroxybenzoate decarboxylase (OPHBDC), EC 4.1.1.-
   3-Octaprenyl-4-hydroxybenzoate + H+ -> 2-Octaprenylphenol + CO2  (cytosol)
   MetaNetX MNXR3978

4. 2-Octaprenylphenol hydroxylase (OPHHX)
   2-Octaprenylphenol + 0.5 O2 -> 2-Octaprenyl-6-hydroxyphenol  (cytosol)
   MetaNetX MNXR3980

5. 2-octaprenyl-6-hydroxyphenol methylase (OHPHM), EC 2.1.1.222, 2.1.1.64
   2-Octaprenyl-6-hydroxyphenol + S-Adenosyl-L-methionine -> 2-Octaprenyl-6-methoxyphenol + S-Adenosyl-L-homocysteine + H+  (cytosol)
   Genes: WP_000444388.1 or BCERE0021_RS05665
   MetaNetX MNXR3953

6. 2-octaprenyl-6-methoxyphenol hydroxylase (anaerobic) (OMPHHX3), EC 1.14.13.-
   2-Octaprenyl-6-methoxyphenol + 2 ATP + 3 H2O + NAD+ -> 2-Octaprenyl-6-methoxy-1,4-benzoquinol + 2 ADP + 3 H+ + NADH + 2 phosphate  (cytosol)

7. 2-Octaprenyl-6-methoxy-benzoquinol methylase (OMBZLM), EC 2.1.1.201
   2-Octaprenyl-6-methoxy-1,4-benzoquinol + S-Adenosyl-L-methionine -> 2-Octaprenyl-3-methyl-6-methoxy- 1,4-benzoquinol + S-Adenosyl-L-homocysteine + H+  (cytosol)
   MetaNetX MNXR69584

8. 2-Octaprenyl-3-methyl-6-methoxy-1,4-benzoquinol hydroxylase (anaerobic) (OMMBLHX3), EC 1.14.13.-
   2-Octaprenyl-3-methyl-6-methoxy- 1,4-benzoquinol + 2 ATP + 3 H2O + NAD+ -> 2-Octaprenyl-3-methyl-5-hydroxy-6-methoxy-1,4-benzoquinol + 2 ADP + 3 H+ + NADH + 2 phosphate  (cytosol)
   MetaNetX MNXR69587

9. 3-Dimethylubiquinonol 3-methyltransferase (DMQMT), EC 2.1.1.64
   2-Octaprenyl-3-methyl-5-hydroxy-6-methoxy-1,4-benzoquinol + S-Adenosyl-L-methionine -> S-Adenosyl-L-homocysteine + H+ + Ubiquinol-8  (cytosol)
   MetaNetX MNXR1632

10. S-adenosylmethione,2-demthylmenaquinone methyltransferase (menaquinone 7) (AMMQT72)
   S-Adenosyl-L-homocysteine + Menaquinol 7 + NADP+ -> 2-Demethylmenaquinone 7 + S-Adenosyl-L-methionine + NADPH  (cytosol)
   MetaNetX MNXR93929

11. 1,4-dihydroxy-2-naphthoate polyprenyltransferase (DHNAOT7), EC 2.5.1.74
   2-Demethylmenaquinone 7 + CO2 + NADH + Diphosphate -> 1,4-Dihydroxy-2-naphthoate + all-trans-Heptaprenyl diphosphate + NAD+  (cytosol)
   MetaNetX MNXR79883

12. 1,4-dihydroxy-2-naphthoate octaprenyltransferase (EC 2.5.1.74) (DHNAOPT)
   1,4-Dihydroxy-2-naphthoate + Phytyl diphosphate <-> CO2 + Demethylphylloquinone + H+ + Diphosphate  (cytosol)
   Genes: WP_000425747.1
   MetaNetX MNXR74896

13. 2-heptaprenyl-1,4-naphthoquinone methyltransferase (EC 2.1.1.163) (PHYQS), EC 2.1.1.-
   S-Adenosyl-L-methionine + Demethylphylloquinone <-> S-Adenosyl-L-homocysteine + H+ + phylloquinone  (cytosol)
   Genes: (BCERE0021_RS15740 or BCERE0021_RS02885) or (BCERE0021_RS05665 or WP_000444388.1)
   MetaNetX MNXR74897

14. 1,4-dihydroxy-2-naphthoate octaprenyltransferase (DHNAOT)
   1,4-Dihydroxy-2-naphthoate + all-trans-Octaprenyl diphosphate -> 2-Demethylmenaquinone 8 + CO2 + H+ + Diphosphate  (cytosol)
   Genes: 526985.3.1376.peg

15. S-adenosylmethione:2-demthylmenaquinone methyltransferase (menaquinone 8) (AMMQT8)
   2-Demethylmenaquinone 8 + S-Adenosyl-L-methionine -> S-Adenosyl-L-homocysteine + H+ + Menaquinone 8  (cytosol)
   Genes: BCERE0021_RS02885 or BCERE0021_RS15740

16. 1,4-dihydroxy-2-naphthoate octaprenyltransferase (DHNAOT4), EC 2.5.1.74
   1,4-Dihydroxy-2-naphthoate + H+ + all-trans-Octaprenyl diphosphate -> 2-Demethylmenaquinol 8 + CO2 + Diphosphate  (cytosol)
   Genes: WP_000425747.1
   MetaNetX MNXR55224

17. S-adenosylmethione:2-demthylmenaquinole methyltransferase (menaquinone 8) (AMMQLT8), EC 2.1.1.163
   2-Demethylmenaquinol 8 + S-Adenosyl-L-methionine -> S-Adenosyl-L-homocysteine + H+ + Menaquinol 8  (cytosol)
   MetaNetX MNXR710

18. 2-Octaprenylphenol hydroxylase (anaerobic) (OPHHX3)
   2-Octaprenylphenol + 2 ATP + 3 H2O + NAD+ -> 2-Octaprenyl-6-hydroxyphenol + 2 ADP + 3 H+ + NADH + 2 phosphate  (cytosol)
   MetaNetX MNXR3981

19. 2 succinyl 6 hydroxy 2 4 cyclohexadiene 1 carboxylate synthase (2S6HCC), EC 4.2.99.20, 2.2.1.9
   2-Oxoglutarate + H+ + Isochorismate <-> 2-Succinyl-6-hydroxy-2,4-cyclohexadiene-1-carboxylate + CO2 + Pyruvate  (cytosol)
   MetaNetX MNXR27537

20. O-succinylbenzoate-CoA synthase (SUCBZS), EC 4.2.1.-
   2-Succinyl-6-hydroxy-2,4-cyclohexadiene-1-carboxylate -> H2O + o-Succinylbenzoate  (cytosol)
   Genes: 526985.3.1370.peg
   MetaNetX MNXR4945

21. o-succinylbenzoate-CoA ligase (SUCBZL), EC 6.2.1.26
   ATP + CoA + o-Succinylbenzoate -> AMP + Diphosphate + O-Succinylbenzoyl-CoA  (cytosol)
   Genes: 526985.3.1371.peg
   MetaNetX MNXR4944

22. 1,4-dihydroxy-2-naphthoyl-CoA synthase (DHNAS)
   H+ + O-Succinylbenzoyl-CoA -> 1,4-Dihydroxy-2-naphthoyl-CoA + H2O  (cytosol)
   Genes: BCERE0021_RS23770 or (BCERE0021_RS12035 or WP_000775427.1)

23. 1,4-dihydroxy-2-naphthoyl-CoA hydrolase (NCOAH)
   1,4-Dihydroxy-2-naphthoyl-CoA + H2O -> CoA + 1,4-Dihydroxy-2-naphthoate + H+  (cytosol)
   Genes: 526985.3.1301.peg or 526985.3.1431.peg

24. naphthoate synthase (NPHS), EC 4.1.3.36
   O-Succinylbenzoyl-CoA -> CoA + 1,4-Dihydroxy-2-naphthoate  (cytosol)
   Genes: 526985.3.1372.peg
   MetaNetX MNXR3857

25. isochorismate synthase (ICHORS), EC 5.4.99.6
   chorismate <-> Isochorismate  (cytosol)
   Genes: 526985.3.1375.peg
   MetaNetX MNXR3070

26. 2-succinyl-5-enolpyruvyl-6-hydroxy-3-cyclohexene-1-carboxylic-acid synthase (SEPHCHS), EC 2.2.1.9
   2-Oxoglutarate + H+ + Isochorismate -> 2-Succinyl-5-enolpyruvyl-6-hydroxy-3-cyclohexene-1-carboxylate + CO2  (cytosol)
   Genes: 526985.3.1374.peg
   MetaNetX MNXR57284

27. 2-succinyl-6-hydroxy-2,4-cyclohexadiene-1-carboxylate synthase (SHCHCS3), EC 4.2.99.20
   2-Succinyl-5-enolpyruvyl-6-hydroxy-3-cyclohexene-1-carboxylate -> 2-Succinyl-6-hydroxy-2,4-cyclohexadiene-1-carboxylate + Pyruvate  (cytosol)
   Genes: 526985.3.1373.peg or 526985.3.1966.peg
   MetaNetX MNXR57288